Pseudomonas_aeruginosa_W45909_SEED_model (liaochen1988/Source_code_for_Pseudomonas_Metabolomics_Paper): Phenylalanine metabolism
Organism: Pseudomonas aeruginosa
9 reactions and 21 genes.
The model file names no subsystems; reactions are grouped by the subsystem or pathway that their identifiers have in BiGG, VMH, KEGG or MetaCyc, so a group may be only a fragment of its pathway.

- H2O + H+ + 2-Phenylacetamide <=> NH3 + PACT in the cytosol_0. 2-phenylacetamide amidohydrolase (EC 3.5.1.4), encoded by fig|287.6636.peg.1500 or fig|287.6636.peg.1720 or fig|287.6636.peg.1213.
- H2O + NAD + alpha-Tolualdehyde <=> NADH + H+ + PACT in the cytosol_0. Phenylacetaldehyde:NAD+ oxidoreductase (EC 1.2.1.39, 1.2.1.5), encoded by fig|287.6636.peg.908.
- NAD + CoA + Acetaldehyde <=> NADH + Acetyl-CoA + H+ in the cytosol_0. acetaldehyde:NAD+ oxidoreductase (CoA-acetylating) (EC 1.2.1.10), encoded by fig|287.6636.peg.3341.
- O2 + L-Phenylalanine + Tetrahydrobiopterin => H2O + L-Tyrosine + Dihydrobiopterin in the cytosol_0. L Phenylalanine tetrahydrobiopterin oxygen oxidoreductase 4 hydroxylating (EC 1.14.16.1), encoded by fig|287.6636.peg.4702.
- L-Phenylalanine + H+ => CO2 + Phenethylamine in the cytosol_0. L phenylalanine carboxy lyase phenylethylamine forming (EC 4.1.1.28, 4.1.1.53), encoded by fig|287.6636.peg.1352.
- NAD + 4 H+ + (3S)-3-Hydroxyadipyl-CoA <=> NADH + 3-Oxoadipyl-CoA in the cytosol_0. (S)-3-hydroxyacyl-CoA:NAD+ oxidoreductase (EC 1.1.1.157, 1.1.1.35), encoded by ((fig|287.6636.peg.2718 or fig|287.6636.peg.3738 or fig|287.6636.peg.3626 or fig|287.6636.peg.6044 or fig|287.6636.peg.2085) and unknown gene) or (fig|287.6636.peg.3738 or fig|287.6636.peg.2718 or fig|287.6636.peg.2085 or fig|287.6636.peg.6044 or fig|287.6636.peg.3626).
- L-Phenylalanine <=> NH3 + (E)-Cinnamate in the cytosol_0. L phenylalanine ammonia lyase trans cinnamate forming (EC 4.3.1.24, 4.3.1.25, 4.3.1.5), encoded by fig|287.6636.peg.5891 or fig|287.6636.peg.5886.
- 2-Oxoglutarate + L-Phenylalanine <=> L-Glutamate + Phenylpyruvate in the cytosol_0. L-Phenylalanine:2-oxoglutarate aminotransferase (EC 2.6.1.1, 2.6.1.5, 2.6.1.57), encoded by fig|287.6636.peg.1954 or (fig|287.6636.peg.1934 and fig|287.6636.peg.5203) or fig|287.6636.peg.2743 or (fig|287.6636.peg.1954 or fig|287.6636.peg.4704).
- O2 + Phenylpyruvate => CO2 + 2-Hydroxyphenylacetate in the cytosol_0. Phenylpyruvate:oxygen oxidoreductase (hydroxylating,decarboxylating) (EC 1.13.11.27), encoded by (fig|287.6636.peg.255 or fig|287.6636.peg.4709) or (fig|287.6636.peg.255 or fig|287.6636.peg.4709).

Genes: fig|287.6636.peg.1500, fig|287.6636.peg.1720, fig|287.6636.peg.1213, fig|287.6636.peg.3341, fig|287.6636.peg.255, fig|287.6636.peg.4709, fig|287.6636.peg.4702, fig|287.6636.peg.1352, fig|287.6636.peg.2718, fig|287.6636.peg.3738, fig|287.6636.peg.3626, fig|287.6636.peg.6044, fig|287.6636.peg.2085, fig|287.6636.peg.908, fig|287.6636.peg.5891, fig|287.6636.peg.5886, fig|287.6636.peg.1954, fig|287.6636.peg.1934, fig|287.6636.peg.5203, fig|287.6636.peg.2743, fig|287.6636.peg.4704